The Consensus Genome-Scale Metabolic Model of Yeast (hongzhonglu/digital_cell_course): Steroid biosynthesis
Organism: Saccharomyces cerevisiae S288C
25 reactions and 19 genes.

1. acyl-CoA:sterol acyltransferase (oleoyl-CoA:ergosterol), ER membrane, EC 2.3.1.26
   oleoyl-CoA + ergosterol → coenzyme A + ergosteryl oleate  (endoplasmic reticulum membrane)
   Genes: ARE1 or ARE2
   Evidence: PMID 10672016
   MetaNetX MNXR119161
   Note: rxnDirection curated (PR #227)

2. C-s24 sterol reductase, EC 1.3.1.71
   ergosta-5,7,22,24(28)-tetraen-3beta-ol + H+ + NADPH → ergosterol + NADP(+)  (endoplasmic reticulum)
   Genes: ERG4
   KEGG R05641; MetaNetX MNXR96407

3. lanosterol synthase, EC 5.4.99.7
   (S)-2,3-epoxysqualene → lanosterol  (cytoplasm)
   Genes: ERG7
   KEGG R03199; MetaNetX MNXR101117

4. cytochrome P450 lanosterol 14-alpha-demethylase (NADP), EC 1.14.13.70, 1.6.2.4
   2 H+ + lanosterol + 3 NADPH + 3 oxygen → 4,4-dimethyl-5alpha-cholesta-8,14,24-trien-3beta-ol + formate + 4 H2O + 3 NADP(+)  (cytoplasm)
   Genes: ERG11 and NCP1
   Evidence: PMID 10622712
   KEGG R05640; MetaNetX MNXR109729

5. C-14 sterol reductase, EC 1.3.1.70
   4,4-dimethyl-5alpha-cholesta-8,14,24-trien-3beta-ol + H+ + NADPH → 14-demethyllanosterol + NADP(+)  (cytoplasm)
   Genes: ERG24
   KEGG R05639; MetaNetX MNXR109728

6. C-4 sterol methyl oxidase (4,4-dimethylzymosterol), EC 1.14.13.72
   14-demethyllanosterol [cytoplasm] + 5 H+ [cytoplasm] + 3 oxygen [cytoplasm] + 6 Ferrocytochrome b5 [endoplasmic reticulum membrane] → 4beta-methylzymosterol-4alpha-carboxylic acid [cytoplasm] + 4 H2O [cytoplasm] + 6 Ferricytochrome b5 [endoplasmic reticulum membrane]
   Genes: ERG25
   KEGG R07509; MetaNetX MNXR111130
   Note: model.S(601,217) curated (PR #222)

7. C-3 sterol dehydrogenase (4-methylzymosterol), EC 1.1.1.170
   4beta-methylzymosterol-4alpha-carboxylic acid + NAD → 3-dehydro-4-methylzymosterol + carbon dioxide + NADH  (cytoplasm)
   Genes: ERG26
   MetaNetX MNXR128630
   Note: model.S(601,211) curated (PR #222)

8. C-3 sterol keto reductase (4-methylzymosterol), EC 1.1.1.270
   3-dehydro-4-methylzymosterol + H+ + NADPH → 4alpha-methylzymosterol + NADP(+)  (cytoplasm)
   Genes: ERG27
   KEGG R07495; MetaNetX MNXR111123

9. C-4 methyl sterol oxidase, EC 1.14.13.72
   4alpha-methylzymosterol + H+ + NADPH + oxygen → H2O + NADP(+) + zymosterol intermediate 1a  (cytoplasm)
   Genes: ERG25
   MetaNetX MNXR128521

10. C-3 sterol dehydrogenase, EC 1.1.1.170
   NADP(+) + zymosterol intermediate 1c → carbon dioxide + NADPH + zymosterol intermediate 2  (cytoplasm)
   Genes: ERG26
   Evidence: PMID 22194828
   Note: model.S(601,210) curated (PR #222)

11. C-3 sterol keto reductase (zymosterol), EC 1.1.1.270
   H+ + NADPH + zymosterol intermediate 2 → NADP(+) + zymosterol  (cytoplasm)
   Genes: ERG27
   MetaNetX MNXR123719

12. S-adenosyl-methionine delta-24-sterol-c-methyltransferase, EC 2.1.1.41
   S-adenosyl-L-methionine + zymosterol → fecosterol + H+ + S-adenosyl-L-homocysteine  (cytoplasm)
   Genes: ERG6
   KEGG R04427; MetaNetX MNXR104270

13. C-8 sterol isomerase, EC 5.-.-.-
   fecosterol → episterol  (cytoplasm)
   Genes: ERG2
   KEGG R07497; MetaNetX MNXR96432

14. C-5 sterol desaturase, EC 1.14.19.20
   episterol + H+ + NADPH + oxygen → ergosta-5,7,24(28)-trien-3beta-ol + 2 H2O + NADP(+)  (cytoplasm)
   Genes: ERG3
   MetaNetX MNXR126641

15. cholestenol delta-isomerase, lumped reaction
   oxygen + S-adenosyl-L-methionine + zymosterol → ergosta-5,7,22,24(28)-tetraen-3beta-ol + H+ + 2 H2O + S-adenosyl-L-homocysteine  (cytoplasm)
   MetaNetX MNXR96688

16. C-4 methyl sterol oxidase, EC 1.14.13.72
   H+ + NADPH + oxygen + zymosterol intermediate 1a → 2 H2O + NADP(+) + zymosterol intermediate 1b  (cytoplasm)
   Genes: ERG25
   MetaNetX MNXR128522

17. C-4 methyl sterol oxidase, EC 1.14.13.72
   NADPH + oxygen + zymosterol intermediate 1b → H2O + NADP(+) + zymosterol intermediate 1c  (cytoplasm)
   Genes: ERG25
   Evidence: PMID 22194828
   Note: model.S(601,216) curated (PR #222)

18. squalene epoxidase (NAD), EC 1.14.14.17
   H+ + NADH + oxygen + squalene → (S)-2,3-epoxysqualene + H2O + NAD  (endoplasmic reticulum)
   Genes: ERG1
   Evidence: PMID 10622712
   MetaNetX MNXR104528

19. squalene epoxidase (NADP), EC 1.14.14.17
   H+ + NADPH + oxygen + squalene → (S)-2,3-epoxysqualene + H2O + NADP(+)  (endoplasmic reticulum)
   Genes: ERG1
   Evidence: PMID 10622712
   KEGG R02874; MetaNetX MNXR104447

20. squalene synthase, EC 2.5.1.21
   2 farnesyl diphosphate + H+ + NADPH → 2 diphosphate + NADP(+) + squalene  (cytoplasm)
   Genes: ERG9
   KEGG R06223; MetaNetX MNXR104529

21. UDP-glucose:ergosterol glucosyltransferase, EC 2.4.1.173
   ergosterol + UDP-D-glucose → ergosterol 3-beta-D-glucoside + H+ + UDP  (cytoplasm)
   Genes: ATG26
   Evidence: PMID 10224056

22. ergosteryl ester hydrolase (16:1), lipid particle, EC 3.1.1.13
   ergosteryl palmitoleate + H2O → ergosterol + H+ + palmitoleate  (lipid particle)
   Genes: TGL1 or YEH1
   Evidence: PMID 16835446, 14640980

23. ergosteryl ester hydrolase (18:1), lipid particle, EC 3.1.1.13
   H2O + ergosteryl oleate → ergosterol + H+ + oleate  (lipid particle)
   Genes: TGL1 or YEH1
   Evidence: PMID 16835446, 14640980
   MetaNetX MNXR119162

24. zymosteryl ester hydrolase (16:1), cell envelope, EC 3.1.1.13
   H2O + zymosteryl palmitoleate → H+ + zymosterol + palmitoleate  (cell envelope)
   Genes: YEH2
   Evidence: PMID 15632184

25. zymosteryl ester hydrolase (18:1), cell envelope, EC 3.1.1.13
   H2O + zymosteryl oleate → H+ + zymosterol + oleate  (cell envelope)
   Genes: YEH2
   Evidence: PMID 15632184